Path2Models BMID000000142207: Fatty acid elongation
Organism: Anabaena sp. 90
1 reaction and 1 gene.
The model assigns no subsystems; reactions are grouped by the KEGG pathway of their KEGG reaction, so a group may be only a fragment of its pathway. Arrows are two-way because the pipeline did not curate directions.

1. Palmitoyl-CoA hydrolase (MNXR1988_i), EC 3.1.2.2, 3.1.2.22
   H2O + palmitoyl-CoA <=> H(+) + palmitate + CoA  (intracellular)
   Genes: ANA_C20358
   KEGG R01274